Nostoc-punctiforme (paromita98/RECONSTRUCTION-OF-GENOME-SCALE-METABOLIC-MODEL): L-tryptophan degradation IV (via indole-3-lactate)
Organism: Nostoc punctiforme
9 reactions and 2 genes.

- 2-Oxoglutarate + L-Tryptophan ⇌ L-Glutamate + Indolepyruvate in the cytosol. L-Tryptophan:2-oxoglutarate aminotransferase (EC 2.6.1.1, 2.6.1.57, 2.6.1.27), encoded by NC_010628_1_241149_239992.
- 2-Oxoglutarate + 5-Hydroxy-L-tryptophan ⇌ L-Glutamate + 5-Hydroxyindolepyruvate in the cytosol. 5-Hydroxy-L-tryptophan:2-oxoglutarate aminotransferase (EC 2.6.1.1, 2.6.1.57, 2.6.1.27), encoded by NC_010628_1_241149_239992.
- NAD + Indolelactate ⇌ H+ + NADH + Indolepyruvate in the cytosol. Indolelactate:NAD+ oxidoreductase (EC 1.1.1.110, 1.1.1.222), encoded by NC_010628_1_3142338_3143318.
- NAD + PLCT ⇌ H+ + NADH + Phenylpyruvate in the cytosol. Phenyllactate:NAD+ oxidoreductase (EC 1.1.1.110, 1.1.1.222), encoded by NC_010628_1_3142338_3143318.
- NADP + PLCT ⇌ H+ + NADPH + Phenylpyruvate in the cytosol. Phenyllactate:NADP+ oxidoreductase (EC 1.1.1.110, 1.1.1.222), encoded by NC_010628_1_3142338_3143318.
- NAD + HPL ⇌ H+ + NADH + p-hydroxyphenylpyruvate in the cytosol. 4-hydroxyphenyllactate:NAD+ oxidoreductase (EC 1.1.1.110, 1.1.1.222), encoded by NC_010628_1_3142338_3143318.
- NAD + (R)-3-(4-Hydroxyphenyl)lactate ⇌ H+ + NADH + p-hydroxyphenylpyruvate in the cytosol. (R)-3-(4-hydroxyphenyl)lactate:NAD+ 2-oxidoreductase (EC 1.1.1.110, 1.1.1.222), encoded by NC_010628_1_3142338_3143318.
- NADP + HPL ⇌ H+ + NADPH + p-hydroxyphenylpyruvate in the cytosol. 4-Hydroxyphenyllactate:NADP+ oxidoreductase (EC 1.1.1.110, 1.1.1.222), encoded by NC_010628_1_3142338_3143318.
- NADP + (R)-3-(4-Hydroxyphenyl)lactate ⇌ H+ + NADPH + p-hydroxyphenylpyruvate in the cytosol. (R)-3-(4-hydroxyphenyl)lactate:NADP+ 2-oxidoreductase (EC 1.1.1.110, 1.1.1.222), encoded by NC_010628_1_3142338_3143318.